One subsystem of GCA_023347275.1 (dienerlab/2026_strain_course), a genome-scale metabolic model of an organism or community that the file does not name: 3 reactions and 4 genes.

- L-Glutamine + D-fructose-6-phosphate <=> L-Glutamate + D-Glucosamine phosphate in the cytosol. L-glutamine:D-fructose-6-phosphate isomerase (deaminating) (EC 2.6.1.16), encoded by CP094468_1_1546 or CP094468_1_1785.
- L-Glutamine + 6-O-phosphonato-beta-D-fructofuranose <=> L-Glutamate + D-Glucosamine phosphate in the cytosol. L-glutamine:D-fructose-6-phosphate isomerase (deaminating) (EC 2.6.1.16), encoded by CP094468_1_1546 or CP094468_1_1785.
- D-Glucosamine1-phosphate <=> D-Glucosamine phosphate in the cytosol. D-Glucosamine 1-phosphate 1,6-phosphomutase (EC 5.4.2.10), encoded by CP094468_1_1547 or CP094468_1_2193.

Subsystem: CMP-legionaminate biosynthesis I